filtered-Reactions.tbl (DriesClose/Validation-PaRMMoSaHN): Entner-Doudoroff pathway II (non-phosphorylative)
Organism: an organism or community that the file does not name
12 reactions and 5 genes.

- GLCN → H2O + 2-keto-3-deoxygluconate in the cytosol. D-gluconate hydro-lyase (2-dehydro-3-deoxy-D-gluconate-forming) (EC 4.2.1.140, 4.2.1.39), encoded by MAHDIM_06890.
- 3-Phospho-D-erythronate ⇌ H2O + Phosphoenol-4-deoxy-3-tetrulosonate in the cytosol. 3-Phospho-D-erythronate hydro-lyase (EC 4.2.1.11), encoded by MAHDIM_02005 or MAHDIM_03710.
- ATP + Glycerate → H+ + ADP + 2-Phospho-D-glycerate in the cytosol. ATP:(R)-glycerate 2-phosphotransferase (EC 2.7.1.31), encoded by MAHDIM_05030.
- 2-Phospho-D-glycerate ⇌ H2O + Phosphoenolpyruvate in the cytosol. 2-phospho-D-glycerate hydro-lyase (phosphoenolpyruvate-forming) (EC 4.2.1.11), encoded by MAHDIM_02005 or MAHDIM_03710.
- H+ + ADP + Phosphoenolpyruvate → Pyruvate + ATP in the cytosol. ATP:pyruvate 2-O-phosphotransferase (EC 2.7.1.40), encoded by MAHDIM_07585.
- H+ + Phosphoenolpyruvate + GDP → Pyruvate + GTP in the cytosol. GTP:pyruvate 2-O-phosphotransferase (EC 2.7.1.40), encoded by MAHDIM_07585.
- H+ + Phosphoenolpyruvate + CDP → Pyruvate + CTP in the cytosol. CTP:pyruvate 2-O-phosphotransferase (EC 2.7.1.40), encoded by MAHDIM_07585.
- H+ + UDP + Phosphoenolpyruvate → Pyruvate + UTP in the cytosol. UTP:pyruvate 2-O-phosphotransferase (EC 2.7.1.40), encoded by MAHDIM_07585.
- H+ + Phosphoenolpyruvate + IDP → Pyruvate + ITP in the cytosol. ITP:pyruvate 2-O-phosphotransferase (EC 2.7.1.40), encoded by MAHDIM_07585.
- H+ + Phosphoenolpyruvate + dADP → Pyruvate + dATP in the cytosol. dATP:pyruvate 2-O-phosphotransferase (EC 2.7.1.40), encoded by MAHDIM_07585.
- H+ + Phosphoenolpyruvate + dGDP → Pyruvate + dGTP in the cytosol. dGTP:pyruvate 2-O-phosphotransferase (EC 2.7.1.40), encoded by MAHDIM_07585.
- H+ + Phosphoenolpyruvate + NDP → Pyruvate + NTP in the cytosol. NTP:pyruvate O2-phosphotransferase (EC 2.7.1.40), encoded by MAHDIM_07585.